Sulfur cycle - Xanthomonas sp. CFBP 8445
KEGG pathway xab01320
Organism: Xanthomonas sp. CFBP 8445 (Prokaryotes > Bacteria > other Gammaproteobacteria > Xanthomonas)
Genes are placed on KEGG's reference pathway by orthology. The organism may not use every step.
Only part of this genome's gene assignments is listed here.
Class: Pathway map

[Assimilatory sulfate reduction, sulfate => H2S (module M00176, complete in this genome)]
1. Sulfate => Adenylyl sulfate. ATP + Sulfate <=> Diphosphate + Adenylyl sulfate (R00529, EC 2.7.7.4). Catalysed by bifunctional enzyme CysN/CysC: cysN (NUG21_05550); sulfate adenylyltransferase subunit 2: cysD (NUG21_05545).
2. Adenylyl sulfate => 3'-Phosphoadenylyl sulfate. ATP + Adenylyl sulfate <=> ADP + 3'-Phosphoadenylyl sulfate (R00509, EC 2.7.1.25). Catalysed by bifunctional enzyme CysN/CysC: cysN.
3. 3'-Phosphoadenylyl sulfate => Sulfite. Reaction R02021.
4. Sulfite => Hydrogen sulfide. Hydrogen sulfide + 3 NADP+ + 3 H2O <=> Sulfite + 3 NADPH + 3 H+ (R00858, EC 1.8.1.2). Catalysed by sulfite reductase (NADPH) hemoprotein beta-component: cysI (NUG21_05535).

[Modules complete in this genome]
* Assimilatory sulfate reduction, sulfate => H2S (M00176)
